A KEGG organism pathway
Organism: Lysinibacillus sp. OF-1 (Prokaryotes > Bacteria > Bacilli > Lysinibacillus)
Derived from the reference map by orthology, which does not show that the pathway is active here.
Only part of this genome's gene assignments is listed here.

[Genes]
NV349_03135: undecaprenyl/decaprenyl-phosphate alpha-N-acetylglucosaminyl 1-phosphate transferase [K02851; EC 2.7.8.33, 2.7.8.35]

Name of this pathway: O-Antigen repeat unit biosynthesis - Lysinibacillus sp. OF-1
KEGG pathway lyo00542
Class: Metabolism > Glycan biosynthesis and metabolism
